One subsystem of AGORA2 Staphylococcus aureus M0780, a genome-scale metabolic model of Staphylococcus aureus M0780, version 2.01: 14 reactions and 13 genes.

- D-ribulose 5-phosphate(2-) => 3,4-dihydroxy-2-butanone 4-phosphate + Formate + H+ in the cytosol. 3,4-Dihydroxy-2-butanone-4-phosphate synthase (EC 4.1.99.12), encoded by 1158697.3.1638_6.peg.
- 4-(1-D-Ribitylamino)-5-aminouracil + 3,4-dihydroxy-2-butanone 4-phosphate => 6,7-Dimethyl-8-(1-D-ribityl)lumazine + 2 H2O + phosphate in the cytosol. riboflavin synthase (EC 2.5.1.9), encoded by 1158697.3.1637_8.peg.
- 2 6,7-Dimethyl-8-(1-D-ribityl)lumazine => 4-(1-D-Ribitylamino)-5-aminouracil + Riboflavin in the cytosol. riboflavin synthase (EC 2.5.1.9), encoded by 1158697.3.1639_10.peg.
- ATP + Riboflavin => ADP + FMN + H+ in the cytosol. Riboflavin Kinase (EC 2.7.1.26), encoded by 1158697.3.1144_17_19.peg.
- ATP + FMN + H+ => FAD + Diphosphate in the cytosol. FMN Adenylyltransferase (EC 2.7.7.2), encoded by 1158697.3.1144_17_19.peg.
- FMN + H+ + NADH => Reduced FMN + NAD+ in the cytosol. FMN reductase (EC 1.5.1.29), encoded by U3G_RS05460.
- 2,5-Diamino-6-(ribosylamino)-4-(3H)-pyrimidinone 5-phosphate + H2O + H+ => 5-Amino-6-(5-phosphoribosylamino)uracil + Ammonium in the cytosol. diaminohydroxyphosphoribosylaminopryrimidine deaminase (25drapp) (EC 3.5.4.26), encoded by 1158697.3.1640_2_5.peg.
- 5-Amino-6-(5-phosphoribosylamino)uracil + H+ + NADPH => 5-Amino-6-(5-phosphoribitylamino)uracil + NADP+ in the cytosol. 5-amino-6-(5-phosphoribosylamino)uracil reductase (EC 1.1.1.193), encoded by 1158697.3.1640_2_5.peg.
- 5-Amino-6-(5-phosphoribitylamino)uracil + H2O => 4-(1-D-Ribitylamino)-5-aminouracil + phosphate in the cytosol. pyrimidine phosphatase (EC 3.1.3.-), encoded by 1158697.3.843.peg.
- 4 Fe2+ + 4 H+ + O2 => 4 Fe3+ + 2 H2O in the cytosol. Ferroxidase (EC 1.16.3.1), encoded by U3G_RS14390.
- GTP + 3 H2O => 2,5-Diamino-6-hydroxy-4-(5-phosphoribosylamino)-pyrimidine + Formate + 2 H+ + Diphosphate in the cytosol. GTP cyclohydrolase II (EC 3.5.4.25), encoded by 1158697.3.1638_6.peg.
- 2,5-Diamino-6-hydroxy-4-(5-phosphoribosylamino)-pyrimidine + H2O + H+ => 5-Amino-6-(5-phosphoribosylamino)uracil + Ammonium in the cytosol. diaminohydroxyphosphoribosylaminopyrimidine deaminase (EC 3.5.4.26), encoded by U3G_RS12175 and U3G_RS12175.
- ATP + GTP => AMP + Guanosine 3-diphosphate 5-triphosphate + H+ in the cytosol. GTP diphosphokinase (EC 2.7.6.5), encoded by U3G_RS11525 or (U3G_RS16195 or U3G_RS08445).
- H2O + NMN => phosphate + N-Ribosylnicotinamide in the cytosol. 5-Nucleotidase (dTMP) (EC 3.1.3.35, 3.1.3.5, 3.1.3.89), encoded by U3G_RS17335.

Subsystem: Vitamin B2 metabolism